Gut microbiome atlas model msp_0412: Lysine biosynthesis
Organism: [Bacteroides] sp. CAG:144 (metagenomic species pangenome msp_0412)
15 reactions.
The model file names no subsystems; reactions are grouped by the subsystem or pathway that their identifiers have in BiGG, VMH, KEGG or MetaCyc, so a group may be only a fragment of its pathway.

1. L-2-Aminoadipate:2-oxoglutarate aminotransferase (rxn01423), EC 2.6.1.39
   2-Oxoglutarate + L-2-Aminoadipate <=> L-Glutamate + 2-Oxoadipate  (cytosol)

2. Acetyl-L,L-diaminopimelate aminotransferase (rxn03086), EC 2.6.1.-
   2-Oxoglutarate + N-acetyl-LL-2,6-diaminopimelate <=> L-Glutamate + L-2-Acetamido-6-oxopimelate  (cytosol)

3. N-Succinyl-L-2,6-diaminoheptanedioate:2-ocoglytarate (rxn03087), EC 2.6.1.17
   2-Oxoglutarate + N-Succinyl-L-2,6-diaminopimelate <=> L-Glutamate + N-Succinyl-L-2-amino-6-oxopimelate  (cytosol)

4. Acetyl-CoA:L-2,3,4,5-tetrahydrodipicolinate N2-acetyltransferase (rxn03030), EC 2.3.1.89
   H2O + Acetyl-CoA + tetrahydrodipicolinate <=> CoA + L-2-Acetamido-6-oxopimelate  (cytosol)

5. N6-Acetyl-LL-2,6-diaminoheptanedioate amidohydrolase (rxn01972), EC 3.5.1.47
   H2O + N-acetyl-LL-2,6-diaminopimelate => Acetate + LL-2,6-Diaminopimelate  (cytosol)

6. N-Succinyl-LL-2,6-diaminoheptanedioate amidohydrolase (rxn01973), EC 3.5.1.18
   H2O + N-Succinyl-L-2,6-diaminopimelate <=> Succinate + LL-2,6-Diaminopimelate  (cytosol)

7. LL-2,6-Diaminoheptanedioate 2-epimerase (rxn01974), EC 5.1.1.7
   LL-2,6-Diaminopimelate <=> meso-2,6-Diaminopimelate  (cytosol)

8. meso-2,6-Diaminoheptanedioate carboxy-lyase (rxn00313), EC 4.1.1.20
   H+ + meso-2,6-Diaminopimelate => CO2 + L-Lysine  (cytosol)

9. N6-(L-1,3-Dicarboxypropyl)-L-lysine:NAD+ oxidoreductase (rxn00510), EC 1.5.1.7
   NADH + 2-Oxoglutarate + L-Lysine + H+ => H2O + NAD + Saccharopine  (cytosol)

10. meso-2,6-diaminoheptanedioate:NADP+ oxidoreductase (deaminating) (rxn01991), EC 1.4.1.16
   H2O + NADP + meso-2,6-Diaminopimelate <=> NADPH + NH3 + H+ + L-2-Amino-6-oxopimelate  (cytosol)

11. UDP-N-acetylmuramoyl-L-alanyl-D-glutamate:meso-2,6- (rxn02011), EC 6.3.2.13
   ATP + meso-2,6-Diaminopimelate + UDP-N-acetylmuramoyl-L-alanyl-D-glutamate => ADP + Phosphate + H+ + UDP-N-acetylmuramoyl-L-alanyl-D-gamma-glutamyl-meso-2-6-diaminopimelate  (cytosol)

12. UDP-N-acetylmuramoyl-L-alanyl-D-glutamyl-meso-2,6- (rxn03164), EC 6.3.2.10, 6.3.2.15
   ATP + Ala-Ala + UDP-N-acetylmuramoyl-L-alanyl-D-gamma-glutamyl-meso-2-6-diaminopimelate => ADP + Phosphate + H+ + UDP-N-acetylmuramoyl-L-alanyl-D-glutamyl-6-carboxy-L-lysyl-D-alanyl- D-alanine  (cytosol)

13. LL-2,6-diaminoheptanedioate:2-oxoglutarate aminotransferase (rxn07441), EC 2.6.1.83
   2-Oxoglutarate + LL-2,6-Diaminopimelate => H2O + L-Glutamate + H+ + tetrahydrodipicolinate  (cytosol)

14. 2,3,4,5-Tetrahydrodipicolinate:NAD+ oxidoreductase (rxn02928), EC 1.3.1.26
   NAD + tetrahydrodipicolinate <=> NADH + H+ + Dihydrodipicolinate  (cytosol)

15. 2,3,4,5-Tetrahydrodipicolinate:NADP+ oxidoreductase (rxn02929), EC 1.3.1.26
   NADP + tetrahydrodipicolinate <=> NADPH + H+ + Dihydrodipicolinate  (cytosol)